One subsystem of Path2Models BMID000000142500, a genome-scale metabolic model of Streptococcus pyogenes A20: 6 reactions and 12 genes.
The model assigns no subsystems; reactions are grouped by the KEGG pathway of their KEGG reaction, so a group may be only a fragment of its pathway. Arrows are two-way because the pipeline did not curate directions.

1. L-ribulose-5-phosphate 4-epimerase, EC 5.1.3.4
   D-xylulose 5-phosphate(2-) <-> L-ribulose 5-phosphate(2-)  (intracellular)
   Genes: A20_0204

2. L-ribulose-5-phosphate 3-epimerase, EC 5.-.-.-, 5.1.3.1, 5.1.3.22
   L-xylulose 5-phosphate(2-) <-> L-ribulose 5-phosphate(2-)  (intracellular)
   Genes: A20_0203

3. UDP-glucose:NAD+ 6-oxidoreductase, EC 1.1.1.22
   H2O + UDP-D-glucose(2-) + 2 NAD(+) <-> 3 H(+) + 2 NADH(2-) + UDP-alpha-D-glucuronate(3-)  (intracellular)
   Genes: A20_0493 or A20_1896

4. R07671, EC 2.7.1.69
   ascorbate + Protein N(pi)-phospho-L-histidine <-> Protein histidine + L-ascorbate-6-phosphate  (intracellular)
   Genes: A20_0199 or A20_0200 or A20_0201 or A20_1711c or A20_1712c or A20_1713c

5. R07677, EC 3.1.1.-
   H2O + L-ascorbate-6-phosphate <-> H(+) + 3-dehydro-L-gulonate 6-phosphate  (intracellular)
   Genes: A20_0206

6. 3-dehydro-L-gulonate-6-phosphate carboxy-lyase, EC 4.1.1.85
   H(+) + 3-dehydro-L-gulonate 6-phosphate <-> L-xylulose 5-phosphate(2-) + CO(2)  (intracellular)
   Genes: A20_0202

Genes: A20_0202, A20_0204, A20_0203, A20_0493, A20_1896, A20_0199, A20_0200, A20_0201, A20_1711c, A20_1712c, A20_1713c, A20_0206

Subsystem: Ascorbate and aldarate metabolism